A KEGG organism pathway
Organism: Klebsiella pneumoniae subsp. rhinoscleromatis SB3432 (Prokaryotes > Bacteria > Enterobacteria > Klebsiella)
Genes are placed on KEGG's reference pathway by orthology. The organism may not use every step.

Reactions:
Benzoyl phosphate => Benzoate. Benzoyl phosphate + H2O <=> Benzoate + Orthophosphate (R01421, EC 3.6.1.7). Catalysed by acylphosphatase: acyP (KPR_3519).
4-Hydroxybenzaldehyde => 4-Hydroxybenzoate. 4-Hydroxybenzaldehyde + NAD+ + H2O <=> 4-Hydroxybenzoate + NADH + H+ (R01293, EC 1.2.1.28). Catalysed by benzaldehyde dehydrogenase (NAD): unnamed protein product (KPR_2950).
Benzaldehyde => Benzoate. Benzaldehyde + NAD+ + H2O <=> Benzoate + NADH + H+ (R01419, EC 1.2.1.28). Catalysed by benzaldehyde dehydrogenase (NAD): unnamed protein product.
Phenol => 4-Hydroxybenzoate. 4-Hydroxybenzoate <=> Phenol + CO2 (R01238, EC 4.1.1.61). Catalysed by vanillate/4-hydroxybenzoate decarboxylase subunit C: unnamed protein product (KPR_4093); flavin prenyltransferase: ubiX (KPR_2005), unnamed protein product (KPR_4582), pad1 (KPR_4094); vanillate/4-hydroxybenzoate decarboxylase subunit D: unnamed protein product (KPR_4092).
Crotonoyl-CoA => (S)-3-Hydroxybutanoyl-CoA. (S)-3-Hydroxybutanoyl-CoA <=> Crotonoyl-CoA + H2O (R03026, EC 4.2.1.17). Catalysed by enoyl-CoA hydratase: paaF (KPR_2869).
Gallate => 1,2,3-Trihydroxybenzene. Gallate <=> 1,2,3-Trihydroxybenzene + CO2 (R03247, EC 4.1.1.59). Catalysed by gallate decarboxylase subunit C: unnamed protein product (KPR_2205), unnamed protein product (KPR_4581).
Gallate => (1E)-4-Oxobut-1-ene-1,2,4-tricarboxylate. Gallate + Oxygen <=> (1E)-4-Oxobut-1-ene-1,2,4-tricarboxylate (R09565, EC 1.13.11.57). Catalysed by gallate dioxygenase: unnamed protein product (KPR_0055).

The pathway described above: Aminobenzoate degradation - Klebsiella pneumoniae subsp. rhinoscleromatis SB3432
KEGG pathway kpr00627
Class: Metabolism > Xenobiotics biodegradation and metabolism
